Gut microbiome atlas model msp_0008: Steroid hormone biosynthesis
Organism: Bacteroides intestinalis (metagenomic species pangenome msp_0008)
23 reactions.
The model file names no subsystems; reactions are grouped by the subsystem or pathway that their identifiers have in BiGG, VMH, KEGG or MetaCyc, so a group may be only a fragment of its pathway.

- NADH + H+ + Androstenedione -> NAD + Testosterone in the cytosol. Testosterone:NAD+ oxidoreductase (EC 1.1.1.51, 1.1.1.63, 1.1.1.239), no gene assigned.
- NADPH + H+ + Progesterone -> NADP + 5alpha-Pregnane-3,20-dione in the cytosol. 5alpha-pregnane-3,20-dione:NADP+ 5-oxidoreductase (EC 1.3.1.30), no gene assigned.
- NADPH + H+ + Cortisone -> NADP + Cortisol in the cytosol. Cortisol:NADP+ 11-oxidoreductase (EC 1.1.1.146), no gene assigned.
- H2O + Dehydroepiandrosterone sulfate -> Sulfate + H+ + DHA in the cytosol. 3beta-Hydroxyandrost-5-en-17-one 3-sulfate sulfohydrolase (EC 3.1.6.2), no gene assigned.
- Sulfate + Cholesterol <-> H2O + Cholesterol sulfate in the cytosol. Cholesterol-sulfate sulfohydrolase (EC 3.1.6.2), no gene assigned.
- Sulfate + Pregnenolone <-> H2O + Pregnenolone sulfate in the cytosol. Pregnenolone-sulfate sulfohydrolase (EC 3.1.6.2), no gene assigned.
- NADP + Corticosterone <-> NADPH + H+ + 11-Dehydrocorticosterone in the cytosol. Corticosterone:NADP+ 11-oxidoreductase (EC 1.1.1.146), no gene assigned.
- H2O + Estrone 3-sulfate -> Sulfate + H+ + Estrone in the cytosol. Estrone 3-sulfate sulfohydrolase (EC 3.1.6.1), no gene assigned.
- NADH + H+ + Estrone -> NAD + Estradiol in the cytosol. Estradiol-17beta:NAD+ 17-oxidoreductase (EC 1.1.1.51, 1.1.1.62), no gene assigned.
- NADPH + H+ + Estrone -> NADP + Estradiol in the cytosol. Estradiol-17beta:NADP+ 17-oxidoreductase (EC 1.1.1.51, 1.1.1.62), no gene assigned.
- S-Adenosyl-L-methionine + 2-Hydroxyestrone -> S-Adenosyl-homocysteine + H+ + 2-Methoxyestrone in the cytosol. rxn03258 (EC 2.1.1.6), no gene assigned.
- S-Adenosyl-L-methionine + 2-OH-Estradiol -> S-Adenosyl-homocysteine + H+ + 2-Methoxyestradiol-17beta in the cytosol. rxn03260 (EC 2.1.1.-), no gene assigned.
- NADH + H+ + Urocortisone -> NAD + Cortolone in the cytosol. Cortolone:NAD+ oxidoreductase (EC 1.1.1.53), no gene assigned.
- NADH + H+ + Urocortisol -> NAD + Cortol in the cytosol. Cortol:NAD+ oxidoreductase (EC 1.1.1.53), no gene assigned.
- NADP + Tetrahydrocorticosterone <-> NADPH + H+ + 5beta-Pregnane-3alpha,21-diol-11,20-dione in the cytosol. Tetrahydrocorticosterone:NADP+ 11-oxidoreductase (EC 1.1.1.146), no gene assigned.
- NADH + H+ + 5beta-Pregnane-3alpha,21-diol-11,20-dione -> NAD + 3alpha,20alpha,21-Trihydroxy-5beta-pregnane-11-one in the cytosol. 3alpha,20alpha,21-Trihydroxy-5beta-pregnane-11-one:NAD+ (EC 1.1.1.53), no gene assigned.
- NADH + H+ + 3alpha-Hydroxy-5beta-pregnane-20-one -> NAD + Diol in the cytosol. Pregnanediol:NAD+ oxidoreductase (EC 1.1.1.53), no gene assigned.
- NADPH + H+ + DOC <-> NADP + Allopregnane-21-ol-3,20-dione in the cytosol. 5alpha-Dihydrodeoxycorticosterone:NADP+ 5-oxidoreductase (EC 1.3.1.30), no gene assigned.
- NADH + H+ + 16alpha-Hydroxyestrone -> NAD + Estriol in the cytosol. Estriol:NAD+ 17-oxidoreductase (EC 1.1.1.62), no gene assigned.
- NADP + Estriol <-> NADPH + H+ + 16alpha-Hydroxyestrone in the cytosol. Estriol:NADP+ 17-oxidoreductase (EC 1.1.1.62), no gene assigned.
- NADP + 4-Androsten-11beta-ol-3,17-dione <-> NADPH + H+ + Adrenosterone in the cytosol. 11beta-Hydroxyandrost-4-ene-3,17-dione:NADP+ 11-oxidoreductase (EC 1.1.1.146), no gene assigned.
- NADH + H+ + 4-Androsten-11beta-ol-3,17-dione -> NAD + 11beta-Hydroxytestosterone in the cytosol. 11beta,17beta-dihydroxy-4-androsten-3-one:NAD+ 17-oxidoreductase (EC 1.1.1.62), no gene assigned.
- NADP + 11beta-Hydroxytestosterone <-> NADPH + H+ + 4-Androsten-11beta-ol-3,17-dione in the cytosol. 11beta,17beta-dihydroxy-4-androsten-3-one:NADP+ 17-oxidoreductase (EC 1.1.1.62), no gene assigned.